ZS_bin_9_pep (JianfengLiu1/Biohydrogen_GEMs_iMeta): Heavy Metal Tolerance
Organism: an organism or community that the file does not name
4 reactions and 2 genes.
The model file names no subsystems; reactions are grouped by the subsystem or pathway that their identifiers have in BiGG, VMH, KEGG or MetaCyc, so a group may be only a fragment of its pathway.

reaction | equation | compartment | EC | gene rule | PMID
Cadmium  Cd2  transport out via proton antiport  cytosolexternal | Cadmium [cytosol] + H+ [periplasm] → Cadmium [extracellular space] + H+ [cytosol] | several | - | ZS_bin_9_GM000312 | -
Cadmium  Cd2  transport out via proton antiport  periplasmexternal | Cadmium [periplasm] + H+ [periplasm] → Cadmium [extracellular space] + H+ [cytosol] | several | - | ZS_bin_9_GM000312 | -
Zinc  Zn2  transport out via proton antiport  cytosolexternal | H+ [periplasm] + Zinc [cytosol] → H+ [cytosol] + Zinc [extracellular space] | several | - | ZS_bin_9_GM000312 or ZS_bin_9_GM001060 | -
Zinc  Zn2  transport out via proton antiport  periplasmexternal | H+ [periplasm] + Zinc [periplasm] → H+ [cytosol] + Zinc [extracellular space] | several | - | ZS_bin_9_GM000312 or ZS_bin_9_GM001060 | -